Lysine biosynthesis in Ruminococcus sp. CAG:403 (metagenomic species pangenome msp_0405)
Subsystem of Gut microbiome atlas model msp_0405, a genome-scale metabolic model of Ruminococcus sp. CAG:403 (metagenomic species pangenome msp_0405). It holds 15 reactions.
The model file names no subsystems; reactions are grouped by the subsystem or pathway that their identifiers have in BiGG, VMH, KEGG or MetaCyc, so a group may be only a fragment of its pathway.

- 2-Oxoglutarate + L-2-Aminoadipate <-> L-Glutamate + 2-Oxoadipate in the cytosol. L-2-Aminoadipate:2-oxoglutarate aminotransferase (EC 2.6.1.39), no gene assigned.
- 2-Oxoglutarate + N-acetyl-LL-2,6-diaminopimelate <-> L-Glutamate + L-2-Acetamido-6-oxopimelate in the cytosol. Acetyl-L,L-diaminopimelate aminotransferase (EC 2.6.1.-), no gene assigned.
- 2-Oxoglutarate + N-Succinyl-L-2,6-diaminopimelate <-> L-Glutamate + N-Succinyl-L-2-amino-6-oxopimelate in the cytosol. N-Succinyl-L-2,6-diaminoheptanedioate:2-ocoglytarate (EC 2.6.1.17), no gene assigned.
- H2O + Acetyl-CoA + tetrahydrodipicolinate <-> CoA + L-2-Acetamido-6-oxopimelate in the cytosol. Acetyl-CoA:L-2,3,4,5-tetrahydrodipicolinate N2-acetyltransferase (EC 2.3.1.89), no gene assigned.
- H2O + N-acetyl-LL-2,6-diaminopimelate -> Acetate + LL-2,6-Diaminopimelate in the cytosol. N6-Acetyl-LL-2,6-diaminoheptanedioate amidohydrolase (EC 3.5.1.47), no gene assigned.
- H2O + N-Succinyl-L-2,6-diaminopimelate <-> Succinate + LL-2,6-Diaminopimelate in the cytosol. N-Succinyl-LL-2,6-diaminoheptanedioate amidohydrolase (EC 3.5.1.18), no gene assigned.
- LL-2,6-Diaminopimelate <-> meso-2,6-Diaminopimelate in the cytosol. LL-2,6-Diaminoheptanedioate 2-epimerase (EC 5.1.1.7), no gene assigned.
- H+ + meso-2,6-Diaminopimelate -> CO2 + L-Lysine in the cytosol. meso-2,6-Diaminoheptanedioate carboxy-lyase (EC 4.1.1.20), no gene assigned.
- NADH + 2-Oxoglutarate + L-Lysine + H+ -> H2O + NAD + Saccharopine in the cytosol. N6-(L-1,3-Dicarboxypropyl)-L-lysine:NAD+ oxidoreductase (EC 1.5.1.7), no gene assigned.
- H2O + NADP + meso-2,6-Diaminopimelate <-> NADPH + NH3 + H+ + L-2-Amino-6-oxopimelate in the cytosol. meso-2,6-diaminoheptanedioate:NADP+ oxidoreductase (deaminating) (EC 1.4.1.16), no gene assigned.
- ATP + meso-2,6-Diaminopimelate + UDP-N-acetylmuramoyl-L-alanyl-D-glutamate -> ADP + Phosphate + H+ + UDP-N-acetylmuramoyl-L-alanyl-D-gamma-glutamyl-meso-2-6-diaminopimelate in the cytosol. UDP-N-acetylmuramoyl-L-alanyl-D-glutamate:meso-2,6- (EC 6.3.2.13), no gene assigned.
- ATP + Ala-Ala + UDP-N-acetylmuramoyl-L-alanyl-D-gamma-glutamyl-meso-2-6-diaminopimelate -> ADP + Phosphate + H+ + UDP-N-acetylmuramoyl-L-alanyl-D-glutamyl-6-carboxy-L-lysyl-D-alanyl- D-alanine in the cytosol. UDP-N-acetylmuramoyl-L-alanyl-D-glutamyl-meso-2,6- (EC 6.3.2.10, 6.3.2.15), no gene assigned.
- 2-Oxoglutarate + LL-2,6-Diaminopimelate -> H2O + L-Glutamate + H+ + tetrahydrodipicolinate in the cytosol. LL-2,6-diaminoheptanedioate:2-oxoglutarate aminotransferase (EC 2.6.1.83), no gene assigned.
- NAD + tetrahydrodipicolinate <-> NADH + H+ + Dihydrodipicolinate in the cytosol. 2,3,4,5-Tetrahydrodipicolinate:NAD+ oxidoreductase (EC 1.3.1.26), no gene assigned.
- NADP + tetrahydrodipicolinate <-> NADPH + H+ + Dihydrodipicolinate in the cytosol. 2,3,4,5-Tetrahydrodipicolinate:NADP+ oxidoreductase (EC 1.3.1.26), no gene assigned.